ModelinRefCondition_udp (SystemsBioinformatics/cbmpy): Transport
Organism: an organism or community that the file does not name
35 reactions.
The model file names no subsystems; reactions are grouped by the subsystem or pathway that their identifiers have in BiGG, VMH, KEGG or MetaCyc, so a group may be only a fragment of its pathway.

1. ETOHtpp
   Ethanol [periplasm] <=> Ethanol [cytosol]

2. D-fructose transport in via proton symport (periplasm) (FRUt3)
   H+ [periplasm] + D-Fructose [periplasm] => H+ [cytosol] + D-Fructose [cytosol]

3. sucrose ABC transporter (periplasm) (SUCRabcpp_syn)
   ATP [cytosol] + H2O [cytosol] + Sucrose [periplasm] => ADP [cytosol] + H+ [cytosol] + Phosphate [cytosol] + Sucrose [cytosol]

4. pyruvate transport via diffusion (periplasm to cytosol) (PYRtpp)
   H+ [periplasm] + Pyruvate [periplasm] <=> H+ [cytosol] + Pyruvate [cytosol]

5. spermidine transport in via proton symport (SPMDt2pp)
   H+ [periplasm] + Spermidine [periplasm] => H+ [cytosol] + Spermidine [cytosol]

6. alpha-ketoglutarate transport via diffusion (periplasm to cytosol) (AKGtpp)
   H+ [periplasm] + 2-Oxoglutarate [periplasm] <=> H+ [cytosol] + 2-Oxoglutarate [cytosol]

7. Cobalt (Co+2) ABC transporter (periplasm) (COBALT2abcpp_syn)
   ATP [cytosol] + H2O [cytosol] + Co2+ [periplasm] => ADP [cytosol] + H+ [cytosol] + Phosphate [cytosol] + Co2+ [cytosol]

8. ARGDH
   H2O [cytosol] + L-Arginine [cytosol] + FAD [cytosol] => Ammonium [cytosol] + 5-Guanidino-2-oxopentanoate [cytosol] + FADH2 [extracellular space]

9. Photon transport ext (PHOtex)
   Photon [extracellular space] <=> Photon [periplasm]

10. Photon transport pp (PHOtpp)
   Photon [periplasm] <=> Photon [cytosol]

11. Copper (Cu+2) ABC transporter (periplasm) (CU2abcpp_syn)
   ATP [cytosol] + H2O [cytosol] + Cu2+ [periplasm] => ADP [cytosol] + H+ [cytosol] + Phosphate [cytosol] + Cu2+ [cytosol]

12. Copper (Cu+2) ABC transporter (periplasm) (CU2abcu_syn), EC 3.6.3, 3.6.3.4
   ATP [cytosol] + H2O [cytosol] + Cu2+ [cytosol] => ADP [cytosol] + H+ [cytosol] + Phosphate [cytosol] + Cu2+ [thylakoid lumen]

13. Active co2 transporter facilitator (tilacoide) (NDH1_3u)
   3 H+ [cytosol] + H2O [cytosol] + NADPH [cytosol] + Plastoquinone [thylakoid lumen] + CO2 [periplasm] => NADP+ [cytosol] + Bicarbonate [cytosol] + 3 H+ [thylakoid lumen] + Plastoquinol [thylakoid lumen]

14. succinate transport via diffusion (periplasm to cytosol) (SUCCtpp)
   H+ [periplasm] + Succinate [periplasm] <=> H+ [cytosol] + Succinate [cytosol]

15. SUCD2pp
   Plastoquinone [periplasm] + FADH2 [extracellular space] => Plastoquinol [periplasm] + FAD [cytosol]

16. glycine transport via ABC system (GLYabcpp)
   ATP [cytosol] + H2O [cytosol] + Glycine [periplasm] => ADP [cytosol] + H+ [cytosol] + Phosphate [cytosol] + Glycine [cytosol]

17. Glucosylglycerol transport via diffusion (extracellular to periplasm) (GLCGLYCtex)
   2-(beta-D-Glucosyl)-sn-glycerol [extracellular space] <=> 2-(beta-D-Glucosyl)-sn-glycerol [periplasm]

18. Glucosylglycerol ABC transporter (periplasm) (GLCGLYCabcpp_syn)
   ATP [cytosol] + H2O [cytosol] + 2-(beta-D-Glucosyl)-sn-glycerol [periplasm] => ADP [cytosol] + H+ [cytosol] + Phosphate [cytosol] + 2-(beta-D-Glucosyl)-sn-glycerol [cytosol]

19. pyruvate transport via diffusion (periplasm to cytosol) (CITtpp)
   H+ [periplasm] + Citrate [periplasm] <=> H+ [cytosol] + Citrate [cytosol]

20. SUCD2u
   Plastoquinone [thylakoid lumen] + FADH2 [extracellular space] => Plastoquinol [thylakoid lumen] + FAD [cytosol]

21. Ni (Ni+2) transport via diffusion (extracellular to periplasm) (Ni2tex)
   nickel [extracellular space] <=> nickel [periplasm]

22. Nickle (Ni+2) ABC transporter (periplasm) (NI2abcpp_syn)
   ATP [cytosol] + H2O [cytosol] + nickel [periplasm] => ADP [cytosol] + H+ [cytosol] + Phosphate [cytosol] + nickel [cytosol]

23. L-serine transport via ABC system (periplasm) (SERabcpp)
   ATP [cytosol] + H2O [cytosol] + L-Serine [periplasm] => ADP [cytosol] + H+ [cytosol] + Phosphate [cytosol] + L-Serine [cytosol]

24. NDH2_pp
   H+ [cytosol] + NADH [cytosol] + Plastoquinone [periplasm] => NAD+ [cytosol] + Plastoquinol [periplasm]

25. Malate transport via diffusion (periplasm to cytosol) (MALtpp)
   H+ [periplasm] + L-Malate [periplasm] <=> H+ [cytosol] + L-Malate [cytosol]

26. Potasium transport via diffusion (extracellular to periplasm) (Kex)
   potassium [extracellular space] <=> potassium [periplasm]

27. Potasium ireversible transport (periplasm) (Ktpp)
   H+ [periplasm] + potassium [periplasm] => H+ [cytosol] + potassium [cytosol]

28. TRAP system glutamate simport (periplasm) (GLUttrappp)
   H+ [periplasm] + L-Glutamate [periplasm] => H+ [cytosol] + L-Glutamate [cytosol]

29. fumarate transport via diffusion (periplasm to cytosol) (FUMtpp)
   H+ [periplasm] + Fumarate [periplasm] <=> H+ [cytosol] + Fumarate [cytosol]

30. Active co2 transporter facilitator (periplasm) (NDH1_4pp)
   3 H+ [cytosol] + H2O [cytosol] + NADPH [cytosol] + Plastoquinone [periplasm] + CO2 [periplasm] => NADP+ [cytosol] + Bicarbonate [cytosol] + 3 H+ [periplasm] + Plastoquinol [periplasm]

31. O2 transport (diffusion), pp (O2tc)
   O2 [periplasm] <=> O2 [cytosol]

32. BiomassPept
   Peptidoglycan subunit of Synechocystis sp. PCC8603 [periplasm] + 0.83 ATP [cytosol] + 0.83 H2O [cytosol] => 0.83 ADP [cytosol] + 0.83 Phosphate [cytosol] + 0.83 H+ [cytosol] + Biomass Peptidoglycan [periplasm]

33. 23DBtex
   butane-2,3-diol [extracellular space] <=> butane-2,3-diol [periplasm]

34. 23DBtpp
   butane-2,3-diol [periplasm] <=> butane-2,3-diol [cytosol]

35. iron (III) transport via ABC system (FE3abc), EC 3.6.3.30
   ATP [cytosol] + H2O [cytosol] + Fe3+ [periplasm] => ADP [cytosol] + H+ [cytosol] + Phosphate [cytosol] + Fe3+ [cytosol]